Lipoic acid metabolism - Mycobacterium sp. VKM Ac-1817D
KEGG pathway myv00785
Organism: Mycobacterium sp. VKM Ac-1817D (Prokaryotes > Bacteria > Actinomycetota > Mycobacterium)
Derived from the reference map by orthology, which does not show that the pathway is active here.
Class: Metabolism > Metabolism of cofactors and vitamins

## Pyruvate oxidation, pyruvate => acetyl-CoA (module M00307, complete in this genome)
Step 1: Pyruvate + Thiamin diphosphate => 2-(alpha-Hydroxyethyl)thiamine diphosphate. Pyruvate + Thiamin diphosphate <=> 2-(alpha-Hydroxyethyl)thiamine diphosphate + CO2 (R00014, EC 1.2.4.1). Catalysed by pyruvate dehydrogenase E1 component: G155_18555.
Step 2: 2-(alpha-Hydroxyethyl)thiamine diphosphate + Enzyme N6-(lipoyl)lysine <=> [Dihydrolipoyllysine-residue acetyltransferase] S-acetyldihydrolipoyllysine + Thiamin diphosphate (R03270, EC 1.2.4.1). Catalysed by pyruvate dehydrogenase E1 component: G155_18555.
Step 3: [Dihydrolipoyllysine-residue acetyltransferase] S-acetyldihydrolipoyllysine => Acetyl-CoA + Enzyme N6-(dihydrolipoyl)lysine. Acetyl-CoA + Enzyme N6-(dihydrolipoyl)lysine <=> CoA + [Dihydrolipoyllysine-residue acetyltransferase] S-acetyldihydrolipoyllysine (R02569, EC 2.3.1.12). Catalysed by pyruvate dehydrogenase E2 component (dihydrolipoyllysine-residue acetyltransferase): G155_18330.
* Alternative to steps 1-3: Pyruvate => Acetyl-CoA. Pyruvate + CoA + NAD+ <=> Acetyl-CoA + CO2 + NADH + H+ (R00209, EC 1.2.1.104). Catalysed by pyruvate dehydrogenase E1 component: G155_18555; dihydrolipoyl dehydrogenase: G155_25880; pyruvate dehydrogenase E2 component (dihydrolipoyllysine-residue acetyltransferase): G155_18330.
Step 4: Enzyme N6-(dihydrolipoyl)lysine <=> Enzyme N6-(lipoyl)lysine. Enzyme N6-(dihydrolipoyl)lysine + NAD+ <=> Enzyme N6-(lipoyl)lysine + NADH + H+ (R07618, EC 1.8.1.4). Catalysed by dihydrolipoyl dehydrogenase: G155_25880.

## Lipoic acid biosynthesis, plants and bacteria, octanoyl-ACP => dihydrolipoyl-E2/H (module M00881, complete in this genome)
Step 1: Octanoyl-[acp] => [Lipoyl-carrier protein E2]-N6-octanoyl-L-lysine. Octanoyl-[acp] + Lipoyl-carrier protein E2 <=> [Lipoyl-carrier protein E2]-N6-octanoyl-L-lysine + Acyl-carrier protein (R12427, EC 2.3.1.181). Catalysed by lipoyl(octanoyl) transferase: G155_18345.
Step 2: [Lipoyl-carrier protein E2]-N6-octanoyl-L-lysine => Enzyme N6-(dihydrolipoyl)lysine. [Lipoyl-carrier protein E2]-N6-octanoyl-L-lysine + [Fe-S] cluster scaffold protein carrying a [4Fe-4S]2+ cluster + 2 S-Adenosyl-L-methionine + 2 Reduced [2Fe-2S] ferredoxin + 8 H+ <=> Enzyme N6-(dihydrolipoyl)lysine + [Fe-S] cluster scaffold protein + 2 Hydrogen sulfide + 4 Fe2+ + 2 L-Methionine + 2 5'-Deoxyadenosine + 2 Oxidized [2Fe-2S] ferredoxin (R12423, EC 2.8.1.8). Catalysed by lipoyl synthase: G155_18350.
Step 3: From the substrate of step 1: Octanoyl-[acp] => [Glycine cleavage system H]-N6-octanoyl-L-lysine. Octanoyl-[acp] + Glycine cleavage system H <=> [Glycine cleavage system H]-N6-octanoyl-L-lysine + Acyl-carrier protein (R12428, EC 2.3.1.181). Catalysed by lipoyl(octanoyl) transferase: G155_18345.
Step 4: [Glycine cleavage system H]-N6-octanoyl-L-lysine => Dihydrolipoylprotein. [Glycine cleavage system H]-N6-octanoyl-L-lysine + [Fe-S] cluster scaffold protein carrying a [4Fe-4S]2+ cluster + 2 S-Adenosyl-L-methionine + 2 Reduced [2Fe-2S] ferredoxin + 8 H+ <=> Dihydrolipoylprotein + [Fe-S] cluster scaffold protein + 2 Hydrogen sulfide + 4 Fe2+ + 2 L-Methionine + 2 5'-Deoxyadenosine + 2 Oxidized [2Fe-2S] ferredoxin (R12424, EC 2.8.1.8). Catalysed by lipoyl synthase: G155_18350.

## Glycine cleavage system (module M00621, complete in this genome)
Step 1: Glycine + Lipoylprotein <=> [Protein]-S8-aminomethyldihydrolipoyllysine + CO2 (R03425, EC 1.4.4.2). Catalysed by glycine cleavage system P protein (glycine dehydrogenase): G155_16560.
Step 2: [Protein]-S8-aminomethyldihydrolipoyllysine + Tetrahydrofolate <=> Dihydrolipoylprotein + 5,10-Methylenetetrahydrofolate + Ammonia (R04125, EC 2.1.2.10). Catalysed by glycine cleavage system T protein (aminomethyltransferase): G155_18300.
Step 3: Dihydrolipoylprotein <=> Lipoylprotein. Dihydrolipoylprotein + NAD+ <=> Lipoylprotein + NADH + H+ (R03815, EC 1.8.1.4). Catalysed by dihydrolipoyl dehydrogenase: G155_25880.
Step 4: From the substrate of step 2: Glycine + Tetrahydrofolate => Ammonia + 5,10-Methylenetetrahydrofolate. Glycine + Tetrahydrofolate + NAD+ <=> 5,10-Methylenetetrahydrofolate + Ammonia + CO2 + NADH + H+ (R01221, EC 1.4.1.27). Catalysed by glycine cleavage system P protein (glycine dehydrogenase): G155_16560; dihydrolipoyl dehydrogenase: G155_25880; glycine cleavage system T protein (aminomethyltransferase): G155_18300; glycine cleavage system H protein: G155_16585.

## Further reactions
* Links Enzyme N6-(dihydrolipoyl)lysine + 2-Methylpropanoyl-CoA and [Dihydrolipoyllysine-residue (2-methylpropanoyl)transferase] S-(2-methylpropanoyl)dihydrolipoyllysine. 2-Methylpropanoyl-CoA + Enzyme N6-(dihydrolipoyl)lysine <=> CoA + [Dihydrolipoyllysine-residue (2-methylpropanoyl)transferase] S-(2-methylpropanoyl)dihydrolipoyllysine (R02662, EC 2.3.1.168). Catalysed by 2-oxoisovalerate dehydrogenase E2 component (dihydrolipoyl transacylase): G155_20180.
* Links Enzyme N6-(dihydrolipoyl)lysine + (S)-2-Methylbutanoyl-CoA and [Dihydrolipoyllysine-residue (2-methylpropanoyl)transferase] S-(2-methylbutanoyl)dihydrolipoyllysine. (S)-2-Methylbutanoyl-CoA + Enzyme N6-(dihydrolipoyl)lysine <=> CoA + [Dihydrolipoyllysine-residue (2-methylpropanoyl)transferase] S-(2-methylbutanoyl)dihydrolipoyllysine (R03174, EC 2.3.1.168). Catalysed by 2-oxoisovalerate dehydrogenase E2 component (dihydrolipoyl transacylase): G155_20180.
* Links Enzyme N6-(dihydrolipoyl)lysine + 3-Methylbutanoyl-CoA and [Dihydrolipoyllysine-residue (2-methylpropanoyl)transferase] S-(3-methylbutanoyl)dihydrolipoyllysine. 3-Methylbutanoyl-CoA + Enzyme N6-(dihydrolipoyl)lysine <=> CoA + [Dihydrolipoyllysine-residue (2-methylpropanoyl)transferase] S-(3-methylbutanoyl)dihydrolipoyllysine (R04097, EC 2.3.1.168). Catalysed by 2-oxoisovalerate dehydrogenase E2 component (dihydrolipoyl transacylase): G155_20180.
* 2-Oxoglutarate + Thiamin diphosphate => 3-Carboxy-1-hydroxypropyl-ThPP. 2-Oxoglutarate + Thiamin diphosphate <=> 3-Carboxy-1-hydroxypropyl-ThPP + CO2 (R00621, EC 1.2.4.2). Catalysed by multifunctional 2-oxoglutarate metabolism enzyme: kgd (G155_21905).
* 3-Carboxy-1-hydroxypropyl-ThPP + Enzyme N6-(lipoyl)lysine <=> [Dihydrolipoyllysine-residue succinyltransferase] S-succinyldihydrolipoyllysine + Thiamin diphosphate (R03316, EC 1.2.4.2). Catalysed by multifunctional 2-oxoglutarate metabolism enzyme: kgd.
* Links Thiamin diphosphate + 3-Methyl-2-oxobutanoic acid and 2-Methyl-1-hydroxypropyl-ThPP. 3-Methyl-2-oxobutanoic acid + Thiamin diphosphate <=> 2-Methyl-1-hydroxypropyl-ThPP + CO2 (R07599, EC 1.2.4.4). Catalysed by 2-oxoisovalerate dehydrogenase E1 component subunit alpha: G155_20190; 2-oxoisovalerate dehydrogenase E1 component subunit beta: G155_20185; 2-oxoisovalerate dehydrogenase E1 component: G155_11815.
* Links 2-Methyl-1-hydroxypropyl-ThPP + Enzyme N6-(lipoyl)lysine and Thiamin diphosphate + [Dihydrolipoyllysine-residue (2-methylpropanoyl)transferase] S-(2-methylpropanoyl)dihydrolipoyllysine. 2-Methyl-1-hydroxypropyl-ThPP + Enzyme N6-(lipoyl)lysine <=> [Dihydrolipoyllysine-residue (2-methylpropanoyl)transferase] S-(2-methylpropanoyl)dihydrolipoyllysine + Thiamin diphosphate (R07600, EC 1.2.4.4). Catalysed by 2-oxoisovalerate dehydrogenase E1 component subunit alpha: G155_20190; 2-oxoisovalerate dehydrogenase E1 component subunit beta: G155_20185; 2-oxoisovalerate dehydrogenase E1 component: G155_11815.
* Links Thiamin diphosphate + 4-Methyl-2-oxopentanoate and 3-Methyl-1-hydroxybutyl-ThPP. 4-Methyl-2-oxopentanoate + Thiamin diphosphate <=> 3-Methyl-1-hydroxybutyl-ThPP + CO2 (R07601, EC 1.2.4.4). Catalysed by 2-oxoisovalerate dehydrogenase E1 component subunit alpha: G155_20190; 2-oxoisovalerate dehydrogenase E1 component subunit beta: G155_20185; 2-oxoisovalerate dehydrogenase E1 component: G155_11815.
* Links 3-Methyl-1-hydroxybutyl-ThPP + Enzyme N6-(lipoyl)lysine and Thiamin diphosphate + [Dihydrolipoyllysine-residue (2-methylpropanoyl)transferase] S-(3-methylbutanoyl)dihydrolipoyllysine. 3-Methyl-1-hydroxybutyl-ThPP + Enzyme N6-(lipoyl)lysine <=> [Dihydrolipoyllysine-residue (2-methylpropanoyl)transferase] S-(3-methylbutanoyl)dihydrolipoyllysine + Thiamin diphosphate (R07602, EC 1.2.4.4). Catalysed by 2-oxoisovalerate dehydrogenase E1 component subunit alpha: G155_20190; 2-oxoisovalerate dehydrogenase E1 component subunit beta: G155_20185; 2-oxoisovalerate dehydrogenase E1 component: G155_11815.
* Links Thiamin diphosphate + (S)-3-Methyl-2-oxopentanoic acid and 2-Methyl-1-hydroxybutyl-ThPP. (S)-3-Methyl-2-oxopentanoic acid + Thiamin diphosphate <=> 2-Methyl-1-hydroxybutyl-ThPP + CO2 (R07603, EC 1.2.4.4). Catalysed by 2-oxoisovalerate dehydrogenase E1 component subunit alpha: G155_20190; 2-oxoisovalerate dehydrogenase E1 component subunit beta: G155_20185; 2-oxoisovalerate dehydrogenase E1 component: G155_11815.
* Links 2-Methyl-1-hydroxybutyl-ThPP + Enzyme N6-(lipoyl)lysine and Thiamin diphosphate + [Dihydrolipoyllysine-residue (2-methylpropanoyl)transferase] S-(2-methylbutanoyl)dihydrolipoyllysine. 2-Methyl-1-hydroxybutyl-ThPP + Enzyme N6-(lipoyl)lysine <=> [Dihydrolipoyllysine-residue (2-methylpropanoyl)transferase] S-(2-methylbutanoyl)dihydrolipoyllysine + Thiamin diphosphate (R07604, EC 1.2.4.4). Catalysed by 2-oxoisovalerate dehydrogenase E1 component subunit alpha: G155_20190; 2-oxoisovalerate dehydrogenase E1 component subunit beta: G155_20185; 2-oxoisovalerate dehydrogenase E1 component: G155_11815.
* [Dihydrolipoyllysine-residue succinyltransferase] S-succinyldihydrolipoyllysine => Succinyl-CoA + Enzyme N6-(dihydrolipoyl)lysine. Succinyl-CoA + Enzyme N6-(dihydrolipoyl)lysine <=> CoA + [Dihydrolipoyllysine-residue succinyltransferase] S-succinyldihydrolipoyllysine (R02570, EC 2.3.1.61). Catalysed by multifunctional 2-oxoglutarate metabolism enzyme: kgd.

## Modules complete in this genome
* Glycine cleavage system (M00621)
* Pyruvate oxidation, pyruvate => acetyl-CoA (M00307)
* Lipoic acid biosynthesis, plants and bacteria, octanoyl-ACP => dihydrolipoyl-E2/H (M00881)
